One subsystem of lane121s003953_shovill (franciscozorrilla/soil_auxo), a genome-scale metabolic model of an organism or community that the file does not name: 6 reactions and 7 genes.
The model file names no subsystems; reactions are grouped by the subsystem or pathway that their identifiers have in BiGG, VMH, KEGG or MetaCyc, so a group may be only a fragment of its pathway.

- D-Glucose 6-phosphate <=> Beta D glucose 6 phosphate in the cytosol. Glucose 6 phosphate isomerase (EC 5.1.3.15, 5.3.1.9), encoded by contig00014_110. MetaNetX MNXR99909.
- Alpha-D-Ribose 5-phosphate <=> D-Ribulose 5-phosphate in the cytosol. Ribose-5-phosphate isomerase (EC 5.3.1.6), encoded by contig00014_53. MetaNetX MNXR104084.
- D-Ribulose 5-phosphate <=> D-Xylulose 5-phosphate in the cytosol. Ribulose 5-phosphate 3-epimerase (EC 5.1.3.1), encoded by contig00002_434. Rhea 13677, 13678; KEGG R01529; MetaNetX MNXR104083.
- Alpha-D-Ribose 5-phosphate + D-Xylulose 5-phosphate <=> Glyceraldehyde 3-phosphate + Sedoheptulose 7-phosphate in the cytosol. Transketolase (EC 2.2.1.1), encoded by contig00002_247 or contig00013_50 or (contig00013_50 and contig00013_51). MetaNetX MNXR104868.
- Glyceraldehyde 3-phosphate + Sedoheptulose 7-phosphate <=> D-Erythrose 4-phosphate + D-Fructose 6-phosphate in the cytosol. Transaldolase (EC 2.2.1.2), encoded by contig00014_33. Rhea 17053, 17054; KEGG R01827; MetaNetX MNXR104715.
- D-Erythrose 4-phosphate + D-Xylulose 5-phosphate <=> D-Fructose 6-phosphate + Glyceraldehyde 3-phosphate in the cytosol. Transketolase (EC 2.2.1.1), encoded by contig00002_247 or contig00013_50 or (contig00013_50 and contig00013_51). Rhea 27626, 27627; KEGG R01830; MetaNetX MNXR104869.

Subsystem: Pentose phosphate pathway